L-arginine biosynthesis I (via L-ornithine) in Thalassiosira pseudonana
Subsystem of 16bestgem Thalassiosira pseudonana, a genome-scale metabolic model of Thalassiosira pseudonana. It holds 4 reactions and 8 genes.

reaction | equation | compartment | EC | gene rule | PMID
CPSase | 2 ATP + L-glutamine + hydrogencarbonate + H2O → L-glutamate + carbamoyl phosphate + 2 ADP + phosphate + 2 H+ | cytosol | - | (THAPSDRAFT_40323) or (THAPSDRAFT_22319) or (THAPSDRAFT_24248) or (THAPSDRAFT_34595) | -
Carbamoyl-phosphate:L-ornithine carbamoyltransferase | L-ornithine + carbamoyl phosphate ⇌ phosphate + H+ + L-citrulline | cytosol | - | THAPSDRAFT_997 | -
ASSY | L-aspartate + L-citrulline + ATP → H+ + L-arginino-succinate + diphosphate + AMP | cytosol | - | THAPS_42719 | -
argininosuccinate lyase | L-arginino-succinate ⇌ L-arginine + fumarate | cytosol | - | (THAPSDRAFT_29075) or (THAPSDRAFT_1680) | -

Genes: THAPSDRAFT_29075, THAPSDRAFT_1680, THAPS_42719, THAPSDRAFT_40323, THAPSDRAFT_22319, THAPSDRAFT_24248, THAPSDRAFT_34595, THAPSDRAFT_997